AGORA2 Lactococcus garvieae DCC43: Transport, extracellular
Organism: Lactococcus garvieae DCC43
134 reactions and 124 genes.
Reactions are grouped by the subsystem they have in other AGORA2 strains.

- N-acetyl-D-glucosamine [extracellular] + H+ [extracellular] -> N-acetyl-D-glucosamine [cytoplasm] + H+ [cytoplasm]. N-acetylglucosamine transport via proton symport irreversible, no gene assigned.
- N-acetyl-D-glucosamine [extracellular] + Phosphoenolpyruvate [cytoplasm] -> N-acetyl-D-glucosamine 6-phosphate(2-) [cytoplasm] + Pyruvate [cytoplasm]. N-Acetyl-D-glucosamine transport via PEP:Pyr PTS (EC 2.7.1.69), encoded by unknown gene and C426_RS04330 and unknown genes.
- Acetate [extracellular] <-> Acetate [cytoplasm]. acetate transporter, no gene assigned.
- Adenosylcobalamin [extracellular] + ATP [cytoplasm] + H2O [cytoplasm] -> Adenosylcobalamin [cytoplasm] + ADP [cytoplasm] + H+ [cytoplasm] + phosphate [cytoplasm]. Adenosylcobalamin transport via ABC system, encoded by 1231377.3.192_54.peg or 1231377.3.193_56.peg or 1231377.3.194_55.peg.
- L-alanyl-L-aspartate [extracellular] + ATP [cytoplasm] + H2O [cytoplasm] -> ADP [cytoplasm] + L-alanyl-L-aspartate [cytoplasm] + H+ [cytoplasm] + phosphate [cytoplasm]. L-alanyl-L-aspartate transport via ABC system, encoded by C426_RS00050 or C426_RS00060 or C426_RS00055 or C426_RS09290 or C426_RS00070.
- L-alanyl-L-glutamine [extracellular] + ATP [cytoplasm] + H2O [cytoplasm] -> ADP [cytoplasm] + L-alanyl-L-glutamine [cytoplasm] + H+ [cytoplasm] + phosphate [cytoplasm]. L-alanyl-L-glutamine transport via ABC system, encoded by C426_RS00050 or C426_RS00060 or C426_RS00055 or C426_RS00070 or C426_RS09290.
- L-alanyl-L-glutamate [extracellular] + ATP [cytoplasm] + H2O [cytoplasm] -> ADP [cytoplasm] + L-alanyl-L-glutamate [cytoplasm] + H+ [cytoplasm] + phosphate [cytoplasm]. L-alanyl-L-glutamate transport via ABC system, encoded by C426_RS00050 or C426_RS00060 or C426_RS00055 or C426_RS09290 or C426_RS00070.
- L-alanylglycine [extracellular] + ATP [cytoplasm] + H2O [cytoplasm] -> ADP [cytoplasm] + L-alanylglycine [cytoplasm] + H+ [cytoplasm] + phosphate [cytoplasm]. L-alanylglycine transport via ABC system, encoded by C426_RS00050 or C426_RS00060 or C426_RS00055 or C426_RS00070 or C426_RS09290.
- L-alanyl-L-histidine [extracellular] + ATP [cytoplasm] + H2O [cytoplasm] -> ADP [cytoplasm] + L-alanyl-L-histidine [cytoplasm] + H+ [cytoplasm] + phosphate [cytoplasm]. L-alanyl-L-histidine transport via ABC system, encoded by C426_RS00050 or C426_RS00060 or C426_RS00055 or C426_RS09290 or C426_RS00070.
- L-alanyl-L-leucine [extracellular] + ATP [cytoplasm] + H2O [cytoplasm] -> ADP [cytoplasm] + L-alanyl-L-leucine [cytoplasm] + H+ [cytoplasm] + phosphate [cytoplasm]. L-alanyl-L-leucine transport via ABC system, encoded by C426_RS00050 or C426_RS00060 or C426_RS00055 or C426_RS00070 or C426_RS09290.
- L-alanine [extracellular] <-> L-alanine [cytoplasm]. Transport of Alanine via Pat4, encoded by 1231377.3.534.peg or 1231377.3.1746.peg.
- L-alanyl-L-threonine [extracellular] + ATP [cytoplasm] + H2O [cytoplasm] -> ADP [cytoplasm] + L-alanyl-L-threonine [cytoplasm] + H+ [cytoplasm] + phosphate [cytoplasm]. L-alanyl-L-threonine transport via ABC system, encoded by C426_RS00050 or C426_RS00060 or C426_RS00055 or C426_RS09290 or C426_RS00070.
- Arbutin [extracellular] + Phosphoenolpyruvate [cytoplasm] -> Arbutin 6-phosphate [cytoplasm] + Pyruvate [cytoplasm]. arbutin transport via PEP:Pyr PTS, encoded by unknown gene and C426_RS01230 and C426_RS01230 and C426_RS04330 and C426_RS01230.
- L-arabinose [extracellular] + ATP [cytoplasm] + H2O [cytoplasm] -> ADP [cytoplasm] + L-arabinose [cytoplasm] + H+ [cytoplasm] + phosphate [cytoplasm]. L-arabinose transport via ABC system (EC 3.6.3.17), encoded by C426_RS11135.
- L-arginine [extracellular] + H+ [extracellular] -> L-arginine [cytoplasm] + H+ [cytoplasm]. L arginine transport in via proton symport, no gene assigned.
- L-arginine [extracellular] + Ornithine [cytoplasm] <-> L-arginine [cytoplasm] + Ornithine [extracellular]. Y+Lat2 Utilized Transport, encoded by 1231377.3.1550.peg or 1231377.3.1551.peg or 1231377.3.293.peg or 1231377.3.847.peg.
- Arsenobetaine [extracellular] + ATP [cytoplasm] + H2O [cytoplasm] -> ADP [cytoplasm] + Arsenobetaine [cytoplasm] + H+ [cytoplasm] + phosphate [cytoplasm]. arsenobetaine transport in via ABC system, encoded by C426_RS08300 and C426_RS08300 and C426_RS08305.
- L-asparagine [extracellular] + H+ [extracellular] <-> L-asparagine [cytoplasm] + H+ [cytoplasm]. L-asparagine reversible transport via proton symport, no gene assigned.
- ATP [cytoplasm] + Biotin [extracellular] + H2O [cytoplasm] -> ADP [cytoplasm] + Biotin [cytoplasm] + H+ [cytoplasm] + phosphate [cytoplasm]. Biotin transport via ABC system, encoded by 1231377.3.2153_16.peg.
- calcium(2+) [extracellular] + H+ [cytoplasm] -> calcium(2+) [cytoplasm] + H+ [extracellular]. Calcium transport via proton antiport, irreversible, no gene assigned.
- ATP [cytoplasm] + Cob(I)alamin [extracellular] + H2O [cytoplasm] -> ADP [cytoplasm] + Cob(I)alamin [cytoplasm] + H+ [cytoplasm] + phosphate [cytoplasm]. Cob(1)alamin transport via ABC system (EC 3.6.3.33), encoded by C426_RS00985 and unknown gene and C426_RS00980 and C426_RS00975.
- ATP [cytoplasm] + Cob(II)alamin [extracellular] + H2O [cytoplasm] -> ADP [cytoplasm] + Cob(II)alamin [cytoplasm] + H+ [cytoplasm] + phosphate [cytoplasm]. Cob(II)alamin transport via ABC system, encoded by C426_RS00980 and C426_RS00985 and C426_RS00975.
- ATP [cytoplasm] + Cadmium [cytoplasm] + H2O [cytoplasm] -> ADP [cytoplasm] + Cadmium [extracellular] + H+ [cytoplasm] + phosphate [cytoplasm]. cadmium transport out via ABC system (EC 3.6.3.3, 3.6.3.46), encoded by C426_RS05170 or C426_RS09250 or C426_RS04395 or C426_RS09455 or C426_RS04840.
- cellobiose [extracellular] + Phosphoenolpyruvate [cytoplasm] -> 6-Phospho-beta-D-glucosyl-(1,4)-D-glucose [cytoplasm] + Pyruvate [cytoplasm]. cellobiose transport via PEPPyr PTS, encoded by ((C426_RS02545 or C426_RS09390 or C426_RS02290 or C426_RS11110 or C426_RS05155 or C426_RS06710) and (C426_RS06705 or C426_RS01900)) or C426_RS02300 or C426_RS01895 or C426_RS06700.
- ATP [cytoplasm] + L-cysteinylglycine [extracellular] + H2O [cytoplasm] -> ADP [cytoplasm] + L-cysteinylglycine [cytoplasm] + H+ [cytoplasm] + phosphate [cytoplasm]. L-cysteinylglycine transport via ABC system, encoded by C426_RS00050 or C426_RS00060 or C426_RS00055 or C426_RS09290 or C426_RS00070.
- CO2 [extracellular] <-> CO2 [cytoplasm]. CO2 Transporter via Diffusion, no gene assigned.
- Co2+ [cytoplasm] <-> Co2+ [extracellular]. cobalt transport in/out via permease (no H+), encoded by C426_RS10240.
- ATP [cytoplasm] + crotonobetaine [extracellular] + H2O [cytoplasm] -> ADP [cytoplasm] + crotonobetaine [cytoplasm] + H+ [cytoplasm] + phosphate [cytoplasm]. Crotono-betaine ABC transport, encoded by C426_RS08300 and C426_RS08300 and C426_RS08305.
- ATP [cytoplasm] + L-cysteine [extracellular] + H2O [cytoplasm] -> ADP [cytoplasm] + L-cysteine [cytoplasm] + H+ [cytoplasm] + phosphate [cytoplasm]. L-cysteine transport via ABC system (EC 3.6.3.21), encoded by 1231377.3.1172_20.peg or 1231377.3.1173_19.peg or 1231377.3.368_19.peg or 1231377.3.433_19.peg.
- D-alanine [extracellular] + H+ [extracellular] <-> D-alanine [cytoplasm] + H+ [cytoplasm]. D-Alanine Transport via Proton Symport, encoded by C426_RS08710 or (C426_RS08710 and unknown gene).
- meso-2,6-Diaminoheptanedioate [extracellular] + ATP [cytoplasm] + H2O [cytoplasm] -> meso-2,6-Diaminoheptanedioate [cytoplasm] + ADP [cytoplasm] + H+ [cytoplasm] + phosphate [cytoplasm]. M-diaminopimelic acid ABC transport, no gene assigned.
- ATP [cytoplasm] + Dextrin [extracellular] + H2O [cytoplasm] -> ADP [cytoplasm] + Dextrin [cytoplasm] + H+ [cytoplasm] + phosphate [cytoplasm]. Dextrin uptake via ABC transporter, no gene assigned.
- ATP [cytoplasm] + Gemcitabine [extracellular] + H2O [cytoplasm] -> ADP [cytoplasm] + Gemcitabine [cytoplasm] + H+ [cytoplasm] + phosphate [cytoplasm]. Gemcitabine (2,2-difluorodeoxycytidine) Purine nucleoside ABC transporter, no gene assigned.
- 2,2-Difluorodeoxyuridine [cytoplasm] -> 2,2-Difluorodeoxyuridine [extracellular]. 2,2-Difluorodeoxyuridine export, no gene assigned.
- ATP [cytoplasm] + 2-deoxy-D-ribose [extracellular] + H2O [cytoplasm] -> ADP [cytoplasm] + 2-deoxy-D-ribose [cytoplasm] + H+ [cytoplasm] + phosphate [cytoplasm]. Deoxyribose transport via ABC system, encoded by unknown gene and C426_RS02005 and unknown genes.
- H+ [extracellular] + D-serine [extracellular] <-> H+ [cytoplasm] + D-serine [cytoplasm]. d_Serine transport via proton symport, encoded by C426_RS08710.
- ATP [cytoplasm] + Fe2+ [extracellular] + H2O [cytoplasm] -> ADP [cytoplasm] + Fe2+ [cytoplasm] + H+ [cytoplasm] + phosphate [cytoplasm]. iron (II) transport via ABC system, encoded by WP_003135209.1 or C426_RS04160.
- ATP [cytoplasm] + Fe3+ [extracellular] + H2O [cytoplasm] -> ADP [cytoplasm] + Fe3+ [cytoplasm] + H+ [cytoplasm] + phosphate [cytoplasm]. iron (III) transport via ABC system (EC 3.6.3.30), no gene assigned.
- ATP [cytoplasm] + Ferrichrome [extracellular] + H2O [cytoplasm] -> ADP [cytoplasm] + Ferrichrome [cytoplasm] + H+ [cytoplasm] + phosphate [cytoplasm]. Ferrichrome transport via ABC module, encoded by C426_RS05035 and unknown genes.
- Formate [extracellular] <-> Formate [cytoplasm]. formate transport via diffusion, no gene assigned.
- D-Fructose [extracellular] + Phosphoenolpyruvate [cytoplasm] -> D-Fructose 1-phosphate [cytoplasm] + Pyruvate [cytoplasm]. D-fructose transport via PEP:Pyr PTS, encoded by (C426_RS03555 or C426_RS08925 or C426_RS10280) and unknown gene and (C426_RS08930 or C426_RS03555) and (C426_RS08925 or C426_RS03555) and C426_RS04330.
- galactitol [extracellular] + Phosphoenolpyruvate [cytoplasm] -> Galactitol 1-phosphate [cytoplasm] + Pyruvate [cytoplasm]. Galactitol transport via PEP:Pyr PTS, encoded by unknown genes and C426_RS04330.
- ATP [cytoplasm] + D-Galactose [extracellular] + H2O [cytoplasm] -> ADP [cytoplasm] + D-Galactose [cytoplasm] + H+ [cytoplasm] + phosphate [cytoplasm]. D-galactose transport via ABC system (EC 3.6.3.17), no gene assigned.
- D-Glucosamine [extracellular] + Phosphoenolpyruvate [cytoplasm] -> D-Glucosamine 6-phosphate [cytoplasm] + Pyruvate [cytoplasm]. D-glucosamine transport via PEP:Pyr PTS, encoded by unknown gene and C426_RS04330.
- ATP [cytoplasm] + gamma-butyrobetaine [extracellular] + H2O [cytoplasm] -> ADP [cytoplasm] + gamma-butyrobetaine [cytoplasm] + H+ [cytoplasm] + phosphate [cytoplasm]. gbbtn[c] ABC transport, encoded by C426_RS08300 and C426_RS08305 and C426_RS08300.
- D-gluconate [extracellular] + H+ [extracellular] <-> D-gluconate [cytoplasm] + H+ [cytoplasm]. D-gluconate transport via proton symport, reversible, encoded by C426_RS10705.
- ATP [cytoplasm] + D-glucose [extracellular] + H2O [cytoplasm] -> ADP [cytoplasm] + D-glucose [cytoplasm] + H+ [cytoplasm] + phosphate [cytoplasm]. D-glucose transport via ABC system (EC 3.6.3.17), encoded by C426_RS11135.
- D-glucose [extracellular] + Phosphoenolpyruvate [cytoplasm] -> D-Glucose 6-phosphate [cytoplasm] + Pyruvate [cytoplasm]. D-glucose transport via PEP:Pyr PTS, encoded by (C426_RS04330 and unknown genes or ((C426_RS04570 or C426_RS06340) and (C426_RS06340 or C426_RS04570)).
- ATP [cytoplasm] + Glycyl-L-asparagine [extracellular] + H2O [cytoplasm] -> ADP [cytoplasm] + Glycyl-L-asparagine [cytoplasm] + H+ [cytoplasm] + phosphate [cytoplasm]. Glycyl-L-asparagine transport via ABC system, encoded by C426_RS00050 or C426_RS00060 or C426_RS00055 or C426_RS00070 or C426_RS09290.
- ATP [cytoplasm] + Glycyl-L-aspartate [extracellular] + H2O [cytoplasm] -> ADP [cytoplasm] + Glycyl-L-aspartate [cytoplasm] + H+ [cytoplasm] + phosphate [cytoplasm]. Glycyl-L-aspartate transport via ABC system, encoded by C426_RS00050 or C426_RS00060 or C426_RS00055 or C426_RS09290 or C426_RS00070.
- ATP [cytoplasm] + glycine betaine [extracellular] + H2O [cytoplasm] -> ADP [cytoplasm] + glycine betaine [cytoplasm] + H+ [cytoplasm] + phosphate [cytoplasm]. Glycine betaine transport via ABC system, encoded by (C426_RS08300 and C426_RS08300 and C426_RS08305) or C426_RS10815 or C426_RS10820 or C426_RS08305.
- ATP [cytoplasm] + Gly-Cys [extracellular] + H2O [cytoplasm] -> ADP [cytoplasm] + Gly-Cys [cytoplasm] + H+ [cytoplasm] + phosphate [cytoplasm]. Gly-Cys ABC transporter, encoded by C426_RS00050 or C426_RS00060 or C426_RS00055 or C426_RS00070 or C426_RS09290.
- Glycerol [cytoplasm] <-> Glycerol [extracellular]. Glycerol Transport via Channel, encoded by C426_RS08920 or C426_RS00155.
- ATP [cytoplasm] + Glycyl-L-glutamine [extracellular] + H2O [cytoplasm] -> ADP [cytoplasm] + Glycyl-L-glutamine [cytoplasm] + H+ [cytoplasm] + phosphate [cytoplasm]. Glycyl-L-glutamine transport via ABC system, encoded by C426_RS00050 or C426_RS00060 or C426_RS00055 or C426_RS09290 or C426_RS00070.
- ATP [cytoplasm] + Glycyl-L-glutamate [extracellular] + H2O [cytoplasm] -> ADP [cytoplasm] + Glycyl-L-glutamate [cytoplasm] + H+ [cytoplasm] + phosphate [cytoplasm]. Glycyl-L-glutamate transport via ABC system, encoded by C426_RS00050 or C426_RS00060 or C426_RS00055 or C426_RS09290 or C426_RS00070.
- Glycylleucine [extracellular] + H+ [extracellular] -> Glycylleucine [cytoplasm] + H+ [cytoplasm]. Transport of Glycylleucine by the Apical Pept1 Amino Acid Transporters, encoded by C426_RS00050 or C426_RS00060 or C426_RS00055 or C426_RS09290 or C426_RS00070.
- ATP [cytoplasm] + Glycyl-L-methionine [extracellular] + H2O [cytoplasm] -> ADP [cytoplasm] + Glycyl-L-methionine [cytoplasm] + H+ [cytoplasm] + phosphate [cytoplasm]. Glycyl-L-methionine transport via ABC system, encoded by C426_RS00050 or C426_RS00060 or C426_RS00055 or C426_RS00070 or C426_RS09290.
- ATP [cytoplasm] + Glycylphenylalanine [extracellular] + H2O [cytoplasm] -> ADP [cytoplasm] + Glycylphenylalanine [cytoplasm] + H+ [cytoplasm] + phosphate [cytoplasm]. Glycyl-L-phenylalanine transport via ABC system, encoded by C426_RS00050 or C426_RS00060 or C426_RS00055 or C426_RS09290 or C426_RS00070.
- ATP [cytoplasm] + Glycylproline [extracellular] + H2O [cytoplasm] -> ADP [cytoplasm] + Glycylproline [cytoplasm] + H+ [cytoplasm] + phosphate [cytoplasm]. Glycyl-L-proline transport via ABC system, encoded by C426_RS00050 or C426_RS00060 or C426_RS00055 or C426_RS09290 or C426_RS00070.
- ATP [cytoplasm] + Glycyl-L-tyrosine [extracellular] + H2O [cytoplasm] -> ADP [cytoplasm] + Glycyl-L-tyrosine [cytoplasm] + H+ [cytoplasm] + phosphate [cytoplasm]. Glycyl-L-tyrosine transport via ABC system, encoded by C426_RS00050 or C426_RS00060 or C426_RS00055 or C426_RS00070 or C426_RS09290.
- Glycine [extracellular] + H+ [extracellular] <-> Glycine [cytoplasm] + H+ [cytoplasm]. Glycine Reversible Transport via Proton Symport, encoded by 1231377.3.1746_7.peg or 1231377.3.534_7.peg.
- H2O [extracellular] <-> H2O [cytoplasm]. H2O Transport via Diffusion, no gene assigned.
- ATP [cytoplasm] + H2O [cytoplasm] + Bicarbonate [extracellular] -> ADP [cytoplasm] + H+ [cytoplasm] + Bicarbonate [cytoplasm] + phosphate [cytoplasm]. Bicarbonate ABC transporter, no gene assigned.
- ATP [cytoplasm] + H2O [cytoplasm] + Protoheme [extracellular] -> ADP [cytoplasm] + H+ [cytoplasm] + Protoheme [cytoplasm] + phosphate [cytoplasm]. Heme transport via ABC system (EC 3.6.3.41), no gene assigned.
- ATP [cytoplasm] + H2O [cytoplasm] + Hg2+ [cytoplasm] -> ADP [cytoplasm] + H+ [cytoplasm] + Hg2+ [extracellular] + phosphate [cytoplasm]. Mercury (Hg+2) ABC transporter, encoded by C426_RS04840 or C426_RS09455 or C426_RS04395 or C426_RS09250 or C426_RS05170.
- L-histidine [cytoplasm] <-> L-histidine [extracellular]. Transport of L-Histidine by Y+ Transporter, encoded by 1231377.3.1572_16.peg.
- Hypoxanthine [extracellular] <-> Hypoxanthine [cytoplasm]. Hypoxanthine Transport, encoded by C426_RS03365.
- H+ [extracellular] + L-isoleucine [extracellular] <-> H+ [cytoplasm] + L-isoleucine [cytoplasm]. L-isoleucine reversible transport via proton symport, no gene assigned.
- ATP [cytoplasm] + H2O [cytoplasm] + Lactose [extracellular] -> ADP [cytoplasm] + H+ [cytoplasm] + Lactose [cytoplasm] + phosphate [cytoplasm]. lactose transport via ABC system (import), no gene assigned.
- H+ [extracellular] + L-leucine [extracellular] <-> H+ [cytoplasm] + L-leucine [cytoplasm]. L-leucine reversible transport via proton symport, no gene assigned.
- H+ [extracellular] + L-lactate [extracellular] <-> H+ [cytoplasm] + L-lactate [cytoplasm]. L-Lactate Reversible Transport via Proton Symport, no gene assigned.
- ATP [cytoplasm] + H2O [cytoplasm] + Maltohexaose [extracellular] -> ADP [cytoplasm] + H+ [cytoplasm] + Maltohexaose [cytoplasm] + phosphate [cytoplasm]. maltohexaose transport via ABC system, encoded by C426_RS05105 or C426_RS05110 or C426_RS05100.
- ATP [cytoplasm] + H2O [cytoplasm] + maltotriose [extracellular] -> ADP [cytoplasm] + H+ [cytoplasm] + maltotriose [cytoplasm] + phosphate [cytoplasm]. Maltotriose transport via ABC system (EC 3.6.3), encoded by C426_RS05105 and C426_RS05100 and C426_RS05110 and unknown gene.
- ATP [cytoplasm] + H2O [cytoplasm] + Maltose [extracellular] -> ADP [cytoplasm] + H+ [cytoplasm] + Maltose [cytoplasm] + phosphate [cytoplasm]. maltose transport via ABC system (EC 3.6.3.19), encoded by C426_RS11135 or (C426_RS05105 and C426_RS05100 and C426_RS05110).
- Maltose [extracellular] + Phosphoenolpyruvate [cytoplasm] -> Maltose 6-phosphate [cytoplasm] + Pyruvate [cytoplasm]. maltose transport via PEP:Pyr PTS, encoded by unknown gene and (C426_RS04570 or C426_RS06340) and C426_RS04330 and (C426_RS06340 or C426_RS04570).
- ATP [cytoplasm] + H2O [cytoplasm] + D-Mannose [extracellular] -> ADP [cytoplasm] + H+ [cytoplasm] + D-Mannose [cytoplasm] + phosphate [cytoplasm]. mannose transport via ABC transporter, no gene assigned.
- D-Mannose [extracellular] + Phosphoenolpyruvate [cytoplasm] -> D-Mannose 6-phosphate [cytoplasm] + Pyruvate [cytoplasm]. D-mannose transport via PEP:Pyr PTS, encoded by C426_RS03275 or (unknown gene and C426_RS03265 and C426_RS04330 and (C426_RS05710 or C426_RS03265) and (C426_RS03270 or C426_RS06865)).
- ATP [cytoplasm] + H2O [cytoplasm] + L-methionyl-L-alanine [extracellular] -> ADP [cytoplasm] + H+ [cytoplasm] + L-methionyl-L-alanine [cytoplasm] + phosphate [cytoplasm]. L-methionyl-L-alanine transport via ABC system, encoded by C426_RS00050 or C426_RS00060 or C426_RS00055 or C426_RS00070 or C426_RS09290.
- ATP [cytoplasm] + H2O [cytoplasm] + D-Methionine [extracellular] -> ADP [cytoplasm] + H+ [cytoplasm] + D-Methionine [cytoplasm] + phosphate [cytoplasm]. D-methionine transport via ABC system, encoded by unknown gene and C426_RS00140 and C426_RS00150.
- ATP [cytoplasm] + H2O [cytoplasm] + L-Methionine Sulfoxide [extracellular] -> ADP [cytoplasm] + H+ [cytoplasm] + L-Methionine Sulfoxide [cytoplasm] + phosphate [cytoplasm]. L-methionine S-oxide transport via ABC system, encoded by C426_RS00150 and C426_RS00140 and unknown gene.
- ATP [cytoplasm] + H2O [cytoplasm] + L-methionine-R-sulfoxide [extracellular] -> ADP [cytoplasm] + H+ [cytoplasm] + L-methionine-R-sulfoxide [cytoplasm] + phosphate [cytoplasm]. L-methionine R-oxide transport via ABC system, encoded by unknown gene and C426_RS00140 and C426_RS00150.
- ATP [cytoplasm] + H2O [cytoplasm] + L-methionine [extracellular] -> ADP [cytoplasm] + H+ [cytoplasm] + L-methionine [cytoplasm] + phosphate [cytoplasm]. L-methionine transport via ABC system, encoded by 1231377.3.29_24.peg or 1231377.3.30_23.peg or 1231377.3.31_25.peg.
- D-Mannitol [extracellular] + Phosphoenolpyruvate [cytoplasm] -> D-Mannitol 1-phosphate [cytoplasm] + Pyruvate [cytoplasm]. mannitol transport via PEP:Pyr PTS, encoded by C426_RS04330 and unknown genes.
- ATP [cytoplasm] + H2O [cytoplasm] + Mn2+ [extracellular] -> ADP [cytoplasm] + H+ [cytoplasm] + Mn2+ [cytoplasm] + phosphate [cytoplasm]. manganese transport via ABC system (EC 3.6.3.35), encoded by C426_RS10095 and unknown gene and C426_RS10090 and C426_RS10085.
- H+ [extracellular] + Mn2+ [extracellular] -> H+ [cytoplasm] + Mn2+ [cytoplasm]. manganese transport in via proton symport, encoded by C426_RS02080.
- ATP [cytoplasm] + H2O [cytoplasm] + Nicotinate [extracellular] -> ADP [cytoplasm] + H+ [cytoplasm] + Nicotinate [cytoplasm] + phosphate [cytoplasm]. Nicotinic acid transport in via ABC transporter, encoded by 1231377.3.1181.peg.
- H+ [extracellular] + Sodium [cytoplasm] <-> H+ [cytoplasm] + Sodium [extracellular]. Sodium Proton Antiporter (H:Na Is 1:1), encoded by C426_RS02095 or C426_RS01285 or C426_RS01590 or C426_RS02195 or ((C426_RS02095 or C426_RS01285 or C426_RS01590 or C426_RS02195) and WP_003136819.1).
- Ammonium [extracellular] <-> Ammonium [cytoplasm]. Transport of Ammonium ion (EC 3.2.1.18), no gene assigned.
- NMN [extracellular] -> NMN [cytoplasm]. NMN permease, encoded by 1231377.3.964_8.peg.
- O2 [extracellular] -> O2 [cytoplasm]. O2 transport in via diffusion, no gene assigned.
- ATP [cytoplasm] + H2O [cytoplasm] + Lead [cytoplasm] -> ADP [cytoplasm] + H+ [cytoplasm] + Lead [extracellular] + phosphate [cytoplasm]. Lead (Pb+2) ABC transporter, encoded by C426_RS04840 or C426_RS09455 or C426_RS04395 or C426_RS05170 or C426_RS09250.
- H+ [extracellular] + L-phenylalanine [extracellular] <-> H+ [cytoplasm] + L-phenylalanine [cytoplasm]. L-phenylalanine reversible transport via proton symport, no gene assigned.
- ATP [cytoplasm] + H2O [cytoplasm] + phosphate [extracellular] -> ADP [cytoplasm] + H+ [cytoplasm] + 2 phosphate [cytoplasm]. phosphate transport via ABC system (EC 3.6.3.27), encoded by C426_RS03315 and (C426_RS03320 or C426_RS03325) and C426_RS03310 and (C426_RS03300 or C426_RS03305).
- 3 Sodium [extracellular] + phosphate [extracellular] -> 3 Sodium [cytoplasm] + phosphate [cytoplasm]. PIt7ir, encoded by C426_RS00595.
- ATP [cytoplasm] + H2O [cytoplasm] + (R)-Pantothenate [extracellular] -> ADP [cytoplasm] + H+ [cytoplasm] + phosphate [cytoplasm] + (R)-Pantothenate [cytoplasm]. Pantothenate transport via ECF transporter, encoded by 1231377.3.1910.peg.
- ATP [cytoplasm] + H2O [cytoplasm] + L-proline [extracellular] -> ADP [cytoplasm] + H+ [cytoplasm] + phosphate [cytoplasm] + L-proline [cytoplasm]. L-proline transport via ABC system, encoded by C426_RS10815 or C426_RS10820.
- ATP [cytoplasm] + H2O [cytoplasm] + Putrescine [extracellular] -> ADP [cytoplasm] + H+ [cytoplasm] + phosphate [cytoplasm] + Putrescine [cytoplasm]. Putrescine-ABC transport (EC 3.6.3.31), encoded by unknown gene and C426_RS02365 and C426_RS02360 and C426_RS02370 and unknown gene and C426_RS02375 and unknown gene.
- ATP [cytoplasm] + H2O [cytoplasm] + Pyridoxine [extracellular] -> ADP [cytoplasm] + H+ [cytoplasm] + phosphate [cytoplasm] + Pyridoxine [cytoplasm]. Pyridoxine transport via ECF transporter, encoded by 1231377.3.1317_18.peg.
- H+ [extracellular] + Riboflavin [extracellular] <-> H+ [cytoplasm] + Riboflavin [cytoplasm]. riboflavin transport in via proton symport reversible, encoded by C426_RS02190.
- ATP [cytoplasm] + H2O [cytoplasm] + Riboflavin [extracellular] -> ADP [cytoplasm] + H+ [cytoplasm] + phosphate [cytoplasm] + Riboflavin [cytoplasm]. Riboflavin Transport (ATP Dependent), encoded by 1231377.3.442.peg.
- Phosphoenolpyruvate [cytoplasm] + Salicin [extracellular] -> Pyruvate [cytoplasm] + Salicin 6-phosphate [cytoplasm]. salicin transport via PEP:Pyr PTS, encoded by C426_RS01230 and C426_RS01230 and unknown gene and C426_RS01230 and C426_RS04330.
- Phosphoenolpyruvate [cytoplasm] + D-glucitol [extracellular] -> Pyruvate [cytoplasm] + D-Sorbitol 6-phosphate [cytoplasm]. D sorbitol transport via PEPPyr PTS, encoded by unknown gene and C426_RS04330 and unknown genes.
- H+ [extracellular] + L-serine [extracellular] <-> H+ [cytoplasm] + L-serine [cytoplasm]. L-serine reversible transport via proton symport, encoded by C426_RS08710.
- ATP [cytoplasm] + H2O [cytoplasm] + Siroheme [extracellular] -> ADP [cytoplasm] + H+ [cytoplasm] + phosphate [cytoplasm] + Siroheme [cytoplasm]. Siroheme transport via ABC system, no gene assigned.
- H+ [extracellular] + sulfate [extracellular] <-> H+ [cytoplasm] + sulfate [cytoplasm]. sulfate transport in via proton symport, encoded by C426_RS06145 or WP_003135764.1.
- ATP [cytoplasm] + H2O [cytoplasm] + Spermidine [extracellular] -> ADP [cytoplasm] + H+ [cytoplasm] + phosphate [cytoplasm] + Spermidine [cytoplasm]. spermidine transport via ABC system (EC 3.6.3.31), encoded by C426_RS02360 and C426_RS02365 and unknown genes and C426_RS02370 and unknown gene and C426_RS02375.
- Succinate [cytoplasm] <-> Succinate [extracellular]. Succinate transport via diffusion, no gene assigned.
- Phosphoenolpyruvate [cytoplasm] + Sucrose [extracellular] -> Pyruvate [cytoplasm] + Sucrose 6-phosphate [cytoplasm]. sucrose transport via PEP:Pyr PTS (EC 2.7.1.69), encoded by C426_RS04795 and C426_RS04330 and unknown gene and C426_RS04795.
- ATP [cytoplasm] + H2O [cytoplasm] + Thiamin [extracellular] -> ADP [cytoplasm] + H+ [cytoplasm] + phosphate [cytoplasm] + Thiamin [cytoplasm]. thiamine transport via ABC system, encoded by 1231377.3.538.peg.
- H+ [extracellular] + L-threonine [extracellular] <-> H+ [cytoplasm] + L-threonine [cytoplasm]. L-threonine reversible transport via proton symport, no gene assigned.
- Phosphoenolpyruvate [cytoplasm] + Trehalose [extracellular] -> Pyruvate [cytoplasm] + alpha,alpha-Trehalose 6-phosphate [cytoplasm]. trehalose transport via PEP:Pyr PTS (EC 2.7.1.69), encoded by C426_RS07595 and C426_RS07595 and C426_RS04330 and unknown gene.
- H+ [extracellular] + L-tryptophan [extracellular] <-> H+ [cytoplasm] + L-tryptophan [cytoplasm]. L-tryptophan reversible transport via proton symport, no gene assigned.
- H+ [extracellular] + L-tyrosine [extracellular] <-> H+ [cytoplasm] + L-tyrosine [cytoplasm]. L-tyrosine reversible transport via proton symport, no gene assigned.
- H+ [extracellular] + uracil [extracellular] -> H+ [cytoplasm] + uracil [cytoplasm]. uracil transport in via proton symport, encoded by C426_RS10690.
- H+ [extracellular] + L-valine [extracellular] <-> H+ [cytoplasm] + L-valine [cytoplasm]. L-valine reversible transport via proton symport, no gene assigned.
- H+ [extracellular] + Xanthine [extracellular] -> H+ [cytoplasm] + Xanthine [cytoplasm]. xanthine transport in via proton symport, encoded by WP_003136744.1 or C426_RS10395.
- ATP [cytoplasm] + H2O [cytoplasm] + Zinc [extracellular] -> ADP [cytoplasm] + H+ [cytoplasm] + phosphate [cytoplasm] + Zinc [cytoplasm]. zinc transport via ABC system (EC 3.6.3.5), encoded by C426_RS00710 and C426_RS00540 and C426_RS00545.
- Chloride [extracellular] <-> Chloride [cytoplasm]. Major Facilitator(MFS) TCDB:2.A.1.14.6, encoded by C426_RS08895.
- 7-Aminoclonazepam [extracellular] <-> 7-Aminoclonazepam [cytoplasm]. 7-Aminoclonazepam transport, reversible, hypothetical reaction, no gene assigned.
- 7-Amino Nitrozepam [extracellular] <-> 7-Amino Nitrozepam [cytoplasm]. 7-Amino Nitrozepam transport, reversible, hypothetical reaction, no gene assigned.
- Chloramphenicol [extracellular] <-> Chloramphenicol [cytoplasm]. Chloramphenicol transport, reversible, hypothetical reaction, no gene assigned.
- Clonazepam [extracellular] <-> Clonazepam [cytoplasm]. Clonazepam transport, reversible, hypothetical reaction, no gene assigned.
- Nitrosochloramphenicol [extracellular] <-> Nitrosochloramphenicol [cytoplasm]. Nitrosochloramphenicol transport, reversible, hypothetical reaction, no gene assigned.
- Nitrazepam, Benzalin, Neozepam [extracellular] <-> Nitrazepam, Benzalin, Neozepam [cytoplasm]. Nitrazepam transport, reversible, hypothetical reaction, no gene assigned.
- ATP [cytoplasm] + Cu2+ [extracellular] + H2O [cytoplasm] -> ADP [cytoplasm] + Cu2+ [cytoplasm] + H+ [cytoplasm] + phosphate [cytoplasm]. Copper transport via ABC system (EC 3.6.3.4), encoded by C426_RS04395 or C426_RS09455 or C426_RS04840 or WP_003136469.1 or C426_RS05170 or C426_RS09250.
- ATP [cytoplasm] + Cu2+ [cytoplasm] + H2O [cytoplasm] -> ADP [cytoplasm] + Cu2+ [extracellular] + H+ [cytoplasm] + phosphate [cytoplasm]. Copper export via ATPase (EC 3.6.3, 3.6.3.4), encoded by C426_RS05170 or C426_RS09250 or C426_RS04840 or C426_RS09455 or WP_003136469.1 or C426_RS04395.
- ATP [cytoplasm] + Folate [cytoplasm] + H2O [cytoplasm] -> ADP [cytoplasm] + Folate [extracellular] + H+ [cytoplasm] + phosphate [cytoplasm]. Folate Transport by ABCa11, encoded by 1231377.3.549_25.peg or 1231377.3.569_26.peg or 1231377.3.570_27.peg or 1231377.3.571_27.peg.
- Folate [extracellular] + H+ [extracellular] <-> Folate [cytoplasm] + H+ [cytoplasm]. Folate Transport via Proton Symport, no gene assigned.
- potassium [extracellular] <-> potassium [cytoplasm]. potassium transport via uniport reversible (facilitated diffusion), no gene assigned.
- H+ [extracellular] + potassium [cytoplasm] -> H+ [cytoplasm] + potassium [extracellular]. potassium proton antiporter irreversible, encoded by C426_RS05405 or C426_RS05400.
- ATP [cytoplasm] + H2O [cytoplasm] + magnesium [extracellular] -> ADP [cytoplasm] + H+ [cytoplasm] + magnesium [cytoplasm] + phosphate [cytoplasm]. magnesium transport via ABC system (EC 3.6.3.2), no gene assigned.
- magnesium [cytoplasm] <-> magnesium [extracellular]. magnesium transport in/out via permease (no H+), encoded by WP_004260470.1 or C426_RS10240.
- ATP [cytoplasm] + H2O [cytoplasm] + D-ribose [cytoplasm] -> ADP [cytoplasm] + H+ [cytoplasm] + phosphate [cytoplasm] + D-ribose [extracellular]. D-ribose transport out via ABC system, encoded by unknown genes and C426_RS02005 and unknown gene.
- ATP [cytoplasm] + H2O [cytoplasm] + D-ribose [extracellular] -> ADP [cytoplasm] + H+ [cytoplasm] + phosphate [cytoplasm] + D-ribose [cytoplasm]. D-ribose transport via ABC system (EC 3.6.3.17), encoded by (C426_RS02005 and unknown genes or C426_RS02000.

Genes: C426_RS04330, 1231377.3.192_54.peg, 1231377.3.193_56.peg, 1231377.3.194_55.peg, C426_RS00050, C426_RS00060, C426_RS00055, C426_RS09290, C426_RS00070, 1231377.3.534.peg, 1231377.3.1746.peg, C426_RS01230, C426_RS11135, C426_RS08300, C426_RS08305, 1231377.3.2153_16.peg, C426_RS00985, C426_RS00980, C426_RS00975, C426_RS05170, C426_RS09250, C426_RS04395, C426_RS09455, C426_RS04840, C426_RS02545, C426_RS09390, C426_RS02290, C426_RS11110, C426_RS05155, C426_RS06710, C426_RS06705, C426_RS01900, C426_RS02300, C426_RS01895, C426_RS06700, C426_RS10240, 1231377.3.1172_20.peg, 1231377.3.1173_19.peg, 1231377.3.368_19.peg, 1231377.3.433_19.peg, WP_003136469.1, C426_RS08710, C426_RS02005, WP_003135209.1, C426_RS04160, C426_RS05035, 1231377.3.549_25.peg, 1231377.3.569_26.peg, 1231377.3.570_27.peg, 1231377.3.571_27.peg, C426_RS03555, C426_RS08925, C426_RS10280, C426_RS08930, C426_RS10705, C426_RS04570, C426_RS06340, C426_RS10815, C426_RS10820, C426_RS08920, C426_RS00155, 1231377.3.1746_7.peg, 1231377.3.534_7.peg, 1231377.3.1572_16.peg, C426_RS03365, C426_RS05405, C426_RS05400, C426_RS05105, C426_RS05110, C426_RS05100, C426_RS03275, C426_RS03265, C426_RS05710, C426_RS03270, C426_RS06865, C426_RS00140, C426_RS00150, 1231377.3.29_24.peg, 1231377.3.30_23.peg, 1231377.3.31_25.peg, WP_004260470.1, C426_RS10095, C426_RS10090, C426_RS10085, C426_RS02080, 1231377.3.1181.peg, C426_RS02095, C426_RS01285, C426_RS01590, C426_RS02195, WP_003136819.1, 1231377.3.964_8.peg, C426_RS03315, C426_RS03320, C426_RS03325, C426_RS03310, C426_RS03300, C426_RS03305, C426_RS00595, 1231377.3.1910.peg, C426_RS02365, C426_RS02360, C426_RS02370, C426_RS02375, 1231377.3.1317_18.peg, C426_RS02190, 1231377.3.442.peg, C426_RS02000, C426_RS06145, WP_003135764.1, C426_RS04795, 1231377.3.538.peg, C426_RS07595, C426_RS10690, WP_003136744.1, C426_RS10395, C426_RS00710, C426_RS00540, C426_RS00545, 1231377.3.1550.peg, 1231377.3.1551.peg, 1231377.3.293.peg, 1231377.3.847.peg, C426_RS08895